One subsystem of TBhypo2152 (joshamilton/Hamilton_acI_2017), a genome-scale metabolic model of an organism or community that the file does not name: 3 reactions and 1 gene.
The model file names no subsystems; reactions are grouped by the subsystem or pathway that their identifiers have in BiGG, VMH, KEGG or MetaCyc, so a group may be only a fragment of its pathway.

reaction | equation | compartment | EC | gene rule | PMID
Geranylgeranyl-diphosphate:geranylgeranyl-diphosphate | 2 Geranylgeranyl diphosphate → Prephytoene diphosphate | cytosol | 2.5.1.32, 2.5.1.99 | TBhypo2152_CDS_1613 | -
prephytoene diphosphate:geranylgeranyl-diphosphate | Prephytoene diphosphate → Phytoene | cytosol | 2.5.1.32 | TBhypo2152_CDS_1613 | -
prephytoene diphosphate:geranylgeranyl-diphosphate | Prephytoene diphosphate → 15-cis-Phytoene | cytosol | 2.5.1.32 | TBhypo2152_CDS_1613 | -

Subsystem: Carotenoid biosynthesis